2016_01_15_wt_biomass_reduction (marichards/methanococcus): Ubiquionine Biosynthesis
Organism: an organism or community that the file does not name
3 reactions and 2 genes.

1. chorismate pyruvate-lyase (4-hydroxybenzoate-forming) (rxn00966[c0]), EC 4.1.3.40
   Chorismate -> Pyruvate + 4-Hydroxybenzoate  (cytosol)
   Genes: mmp0543

2. ATP:riboflavin 5'-phosphotransferase (rxn00392[c0]), EC 2.7.1.26
   Riboflavin + ATP -> ADP + FMN  (cytosol)

3. rxn03397[c0], EC 2.1.1.-
   S-Adenosyl-L-methionine + 2-Octaprenyl-6-methoxy-1,4-benzoquinone -> H+ + S-Adenosyl-homocysteine + 2-Octaprenyl-3-methyl-6-methoxy-1,4-benzoquinone  (cytosol)
   Genes: mmp0497

Genes: mmp0543, mmp0497